A KEGG organism pathway
Organism: Acinetobacter baumannii AB030 (Prokaryotes > Bacteria > other Gammaproteobacteria > Acinetobacter)
Genes are placed on KEGG's reference pathway by orthology. The organism may not use every step.

[Reactions]
* 1-Hydroxymethylnaphthalene => 1-Naphthaldehyde. 1-Hydroxymethylnaphthalene + NAD+ <=> 1-Naphthaldehyde + NADH + H+ (R06917, EC 1.1.1.1). Catalysed by S-(hydroxymethyl)glutathione dehydrogenase / alcohol dehydrogenase: IX87_19820; alcohol dehydrogenase: IX87_06475.
* (2-Naphthyl)methanol => 2-Naphthaldehyde. (2-Naphthyl)methanol + NAD+ <=> 2-Naphthaldehyde + NADH + H+ (R06927, EC 1.1.1.1). Catalysed by S-(hydroxymethyl)glutathione dehydrogenase / alcohol dehydrogenase: IX87_19820; alcohol dehydrogenase: IX87_06475.

Name of this pathway: Naphthalene degradation - Acinetobacter baumannii AB030
KEGG pathway abau00626
Class: Metabolism > Xenobiotics biodegradation and metabolism
